# Amino sugar and nucleotide sugar metabolism - Pediococcus pentosaceus SL4
KEGG pathway ppen00520
Organism: Pediococcus pentosaceus SL4 (Prokaryotes > Bacteria > Bacilli > Pediococcus)
Derived from the reference map by orthology, which does not show that the pathway is active here.
Class: Metabolism > Carbohydrate metabolism

UDP-MurNAc biosynthesis, Fru-6P => UDP-MurNAc (module M00995, complete in this genome)
Step 1: D-Fructose 6-phosphate => D-Glucosamine 6-phosphate. L-Glutamine + D-Fructose 6-phosphate <=> L-Glutamate + D-Glucosamine 6-phosphate (R00768, EC 2.6.1.16). Catalysed by glutamine---fructose-6-phosphate transaminase (isomerizing): T256_02815.
Step 2: D-Glucosamine 6-phosphate <=> alpha-D-Glucosamine 1-phosphate. alpha-D-Glucosamine 1-phosphate <=> D-Glucosamine 6-phosphate (R02060, EC 5.4.2.10). Catalysed by phosphoglucosamine mutase: glmM (T256_02810).
Step 3: alpha-D-Glucosamine 1-phosphate => N-Acetyl-alpha-D-glucosamine 1-phosphate. Acetyl-CoA + alpha-D-Glucosamine 1-phosphate <=> CoA + N-Acetyl-alpha-D-glucosamine 1-phosphate (R05332, EC 2.3.1.157). Catalysed by bifunctional UDP-N-acetylglucosamine pyrophosphorylase / glucosamine-1-phosphate N-acetyltransferase: glmU (T256_01555).
Step 4: N-Acetyl-alpha-D-glucosamine 1-phosphate => UDP-N-acetyl-alpha-D-glucosamine. UTP + N-Acetyl-alpha-D-glucosamine 1-phosphate <=> Diphosphate + UDP-N-acetyl-alpha-D-glucosamine (R00416, EC 2.7.7.23). Catalysed by bifunctional UDP-N-acetylglucosamine pyrophosphorylase / glucosamine-1-phosphate N-acetyltransferase: glmU.
Step 5: UDP-N-acetyl-alpha-D-glucosamine => UDP-N-acetyl-3-(1-carboxyvinyl)-D-glucosamine. Phosphoenolpyruvate + UDP-N-acetyl-alpha-D-glucosamine <=> UDP-N-acetyl-3-(1-carboxyvinyl)-D-glucosamine + Orthophosphate (R00660, EC 2.5.1.7). Catalysed by UDP-N-acetylglucosamine 1-carboxyvinyltransferase: T256_07750.
Step 6: UDP-N-acetyl-3-(1-carboxyvinyl)-D-glucosamine => UDP-N-acetylmuramate. UDP-N-acetylmuramate + NAD+ <=> UDP-N-acetyl-3-(1-carboxyvinyl)-D-glucosamine + NADH + H+ (R03191, EC 1.3.1.98). Catalysed by UDP-N-acetylmuramate dehydrogenase: murB (T256_02795). Alternatively: UDP-N-acetylmuramate + NADP+ <=> UDP-N-acetyl-3-(1-carboxyvinyl)-D-glucosamine + NADPH + H+ (R03192, EC 1.3.1.98). Catalysed by UDP-N-acetylmuramate dehydrogenase: murB.

UDP-Glc biosynthesis, Glc => UDP-Glc (module M00549, complete in this genome)
Step 1: alpha-D-Glucose => alpha-D-Glucose 6-phosphate. ATP + alpha-D-Glucose <=> ADP + alpha-D-Glucose 6-phosphate (R01786, EC 2.7.1.2). Catalysed by glucokinase: T256_03880.
Step 2: alpha-D-Glucose 6-phosphate <=> D-Glucose 1-phosphate. D-Glucose 1-phosphate <=> alpha-D-Glucose 6-phosphate (R00959, EC 5.4.2.2). Catalysed by phosphoglucomutase: T256_02340.
Step 3: D-Glucose 1-phosphate <=> UDP-glucose. UTP + D-Glucose 1-phosphate <=> Diphosphate + UDP-glucose (R00289, EC 2.7.7.9). Catalysed by UTP--glucose-1-phosphate uridylyltransferase: T256_02330.

UDP-Gal biosynthesis, Gal => UDP-Gal (module M00554, complete in this genome)
Step 1: alpha-D-Galactose => alpha-D-Galactose 1-phosphate. ATP + alpha-D-Galactose <=> ADP + alpha-D-Galactose 1-phosphate (R01092, EC 2.7.1.6). Catalysed by galactokinase: T256_00655, T256_01155.
Step 2: alpha-D-Galactose 1-phosphate <=> UDP-alpha-D-galactose. UDP-glucose + alpha-D-Galactose 1-phosphate <=> D-Glucose 1-phosphate + UDP-alpha-D-galactose (R00955, EC 2.7.7.12). Catalysed by UDPglucose--hexose-1-phosphate uridylyltransferase: T256_01165.

UDP-Galf biosynthesis, UDP-Glc => UDP-Galf (module M01004, complete in this genome)
Step 1: UDP-glucose <=> UDP-alpha-D-galactose (R00291, EC 5.1.3.2). Catalysed by UDP-glucose 4-epimerase: T256_01160, T256_07285.
Step 2: UDP-alpha-D-galactose <=> UDP-alpha-D-galactofuranose (R00505, EC 5.4.99.9). Catalysed by UDP-galactopyranose mutase: T256_03125.

Further reactions
D-Fructose 6-phosphate <=> D-Mannose 6-phosphate. D-Mannose 6-phosphate <=> D-Fructose 6-phosphate (R00772, EC 5.3.1.8). Catalysed by mannose-6-phosphate isomerase: T256_06585.
D-Glucosamine 6-phosphate => D-Fructose 6-phosphate. D-Glucosamine 6-phosphate + H2O <=> D-Fructose 6-phosphate + Ammonia (R00765, EC 3.5.99.6). Catalysed by glucosamine-6-phosphate deaminase: T256_01765.
UDP-N-acetyl-alpha-D-glucosamine <=> UDP-N-acetyl-D-mannosamine (R00420, EC 5.1.3.14). Catalysed by UDP-N-acetylglucosamine 2-epimerase (non-hydrolysing): T256_03215.
N-Acetyl-D-mannosamine 6-phosphate <=> N-Acetyl-D-glucosamine 6-phosphate. N-Acetyl-D-glucosamine 6-phosphate <=> N-Acetyl-D-mannosamine 6-phosphate (R02087, EC 5.1.3.9). Catalysed by N-acylglucosamine-6-phosphate 2-epimerase: T256_00885.
N-Acetyl-D-glucosamine 6-phosphate => D-Glucosamine 6-phosphate. N-Acetyl-D-glucosamine 6-phosphate + H2O <=> D-Glucosamine 6-phosphate + Acetate (R02059, EC 3.5.1.25). Catalysed by N-acetylglucosamine-6-phosphate deacetylase: T256_07550, T256_08640.
N-Acetyl-D-glucosamine => N-Acetyl-D-glucosamine 6-phosphate. Protein N(pi)-phospho-L-histidine + N-Acetyl-D-glucosamine <=> Protein histidine + N-Acetyl-D-glucosamine 6-phosphate (R05199, EC 2.7.1.193). Catalysed by N-acetylglucosamine PTS system EIICBA or EIICB component: T256_08950.
N-Acetylmuramic acid 6-phosphate <=> N-Acetyl-D-glucosamine 6-phosphate. (R)-Lactate + N-Acetyl-D-glucosamine 6-phosphate <=> N-Acetylmuramic acid 6-phosphate + H2O (R08555, EC 4.2.1.126). Catalysed by N-acetylmuramic acid 6-phosphate etherase: murQ (T256_00870).
alpha-D-Glucose 6-phosphate <=> beta-D-Fructose 6-phosphate (R02740, EC 5.3.1.9). Catalysed by glucose-6-phosphate isomerase: pgi (T256_06660).
alpha-D-Glucose 6-phosphate <=> D-Fructose 6-phosphate (R13199, EC 5.3.1.9). Catalysed by glucose-6-phosphate isomerase: pgi.
UDP-L-arabinose <=> UDP-L-arabinofuranose (R09009, EC 5.4.99.9). Catalysed by UDP-galactopyranose mutase: T256_03125.
D-Mannose => D-Mannose 6-phosphate. Protein N(pi)-phospho-L-histidine + D-Mannose <=> Protein histidine + D-Mannose 6-phosphate (R02630, EC 2.7.1.191). Catalysed by mannose PTS system EIIA component: T256_08675; mannose PTS system EIIAB component: T256_00860, T256_07500; mannose PTS system EIIC component: T256_00850, T256_07495, T256_08660; mannose PTS system EIID component: T256_07490, T256_08655.
D-Fructose => D-Fructose 6-phosphate. ATP + D-Fructose <=> ADP + D-Fructose 6-phosphate (R00760, EC 2.7.1.4). Catalysed by fructokinase: T256_07125.

Compounds on the reference map, across all species
UDP-glucose; D-Glucose; UDP-N-acetyl-alpha-D-glucosamine; UDP-alpha-D-galactose; D-Fructose 6-phosphate; D-Fructose; GDP-mannose; D-Glucose 1-phosphate; CMP-N-acetylneuraminate; N-Acetyl-D-glucosamine; D-Mannose; UDP-glucuronate; D-Xylose; UDP-D-xylose; D-Glucuronate; UDP-N-acetyl-D-galactosamine; D-Arabinose; L-Arabinose; alpha-D-Glucose; N-Acetylneuraminate; D-Mannose 6-phosphate; GDP-L-fucose; D-Glucosamine; D-Galacturonate; D-Glucosamine 6-phosphate; N-Acetyl-D-glucosamine 6-phosphate; GDP-glucose; alpha-D-Galactose 1-phosphate; Chitin; ADP-glucose; CDP-glucose; UDP-D-galacturonate; D-Mannose 1-phosphate; N-Acetyl-D-mannosamine; alpha-D-Glucose 6-phosphate; Pectin; Chitosan; UDP-L-arabinose; GDP-D-mannuronate; alpha-D-Galactose; Ferricytochrome b5; Ferrocytochrome b5; L-Fucose; UDP-N-acetylmuramate; N-Acetyl-D-galactosamine; UDP-N-acetyl-D-mannosamine; CDP-4-dehydro-6-deoxy-D-glucose; GDP-4-dehydro-6-deoxy-D-mannose; UDP-apiose; Chitobiose; CDP-abequose; UDP-L-rhamnose; GDP-L-galactose; 1,4-beta-D-Xylan; Arabinan; N-Acetylmuramate; GDP-6-deoxy-D-talose; L-Fucose 1-phosphate; GDP-6-deoxy-D-mannose; N-Glycoloyl-neuraminate; CDP-3,6-dideoxy-D-glucose; CDP-3,6-dideoxy-D-mannose; CMP-N-glycoloylneuraminate; UDP-alpha-D-galactofuranose; beta-L-Arabinose 1-phosphate; 1-Phospho-alpha-D-galacturonate; UDP-4-dehydro-6-deoxy-D-glucose; N-Acetyl-D-mannosamine 6-phosphate; CDP-4-dehydro-3,6-dideoxy-D-glucose; N-Acetyl-alpha-D-glucosamine 1-phosphate; UDP-N-acetyl-2-amino-2-deoxy-D-glucuronate; UDP-2-acetamido-4-dehydro-2,6-dideoxyglucose; UDP-2-acetamido-4-amino-2,4,6-trideoxy-alpha-D-glucose; UDP-N-acetyl-3-(1-carboxyvinyl)-D-glucosamine; D-Glucuronate 1-phosphate; D-Glucosaminide; alpha-D-Glucosamine 1-phosphate; UDP-N-acetyl-D-mannosaminouronate; N-Acetylneuraminate 9-phosphate; D-Galactosamine 6-phosphate; UDP-6-sulfoquinovose; UDP-N-acetyl-D-galactosaminuronic acid; GDP-L-gulose; UDP-L-Ara4N; UDP-L-Ara4FN; UDP-L-Ara4O; Undecaprenyl phosphate alpha-L-Ara4FN; Undecaprenyl phosphate alpha-L-Ara4N; alpha-D-Arabinopyranose 1-phosphate; N-Acetylmuramic acid 6-phosphate; GDP-D-arabinopyranose; CDP-4-dehydro-3,6-dideoxy-D-glucose epimer; CDP-ascarylose; UDP-4-keto-rhamnose; N-Acetyl-alpha-D-galactosamine 1-phosphate; UDP-L-arabinofuranose; UDP-2,3-diacetamido-2,3-dideoxy-alpha-D-glucuronate; UDP-2,3-diacetamido-2,3-dideoxy-alpha-D-mannuronate; 1,6-Anhydro-N-acetyl-beta-muramate; UDP-2-acetamido-2,6-dideoxy-beta-L-arabino-hexos-4-ulose; UDP-4-amino-4,6-dideoxy-N-acetyl-beta-L-altrosamine; UDP-2,4-bis(acetamido)-2,4,6-trideoxy-beta-L-altropyranose; 2,4-Bis(acetamido)-2,4,6-trideoxy-beta-L-altropyranose; Pseudaminic acid; CMP-pseudaminic acid; UDP-N,N'-diacetylbacillosamine; UDP-2-acetamido-3-amino-2,3-dideoxy-alpha-D-glucuronate; UDP-2-acetamido-2-deoxy-alpha-D-ribo-hex-3-uluronate; N,N'-Diacetyllegionaminate; CMP-N,N'-diacetyllegionaminate; 2,4-Diacetamido-2,4,6-trideoxy-D-mannopyranose; GDP-4-amino-4,6-dideoxy-alpha-D-mannose; GDP-4-acetamido-4,6-dideoxy-alpha-D-mannose; 3-Deoxy-D-glycero-D-galacto-non-2-ulopyranosonate; N-Acetylmuramic acid alpha-1-phosphate; 3-Deoxy-D-glycero-D-galacto-non-2-ulopyranosonate 9-phosphate; CMP-3-deoxy-D-glycero-D-galacto-non-2-ulopyranosonate; alpha-D-Galactosamine 1-phosphate

Modules complete in this genome
UDP-Glc biosynthesis, Glc => UDP-Glc (M00549)
UDP-Gal biosynthesis, Gal => UDP-Gal (M00554)
UDP-GlcNAc biosynthesis, prokaryotes, Fru-6P => UDP-GlcNAc (M00909)
UDP-MurNAc biosynthesis, Fru-6P => UDP-MurNAc (M00995)
UDP-Galf biosynthesis, UDP-Glc => UDP-Galf (M01004)

Related pathways
Glycolysis / Gluconeogenesis; Pentose and glucuronate interconversions; Fructose and mannose metabolism; Galactose metabolism; Ascorbate and aldarate metabolism; Starch and sucrose metabolism; Peptidoglycan biosynthesis
